A KEGG organism pathway
Organism: Nostoc sp. PCC 7107 (Prokaryotes > Bacteria > Cyanobacteriota > Nostoc)
The steps and any description are KEGG's general ones. This genome's genes are matched to them by orthology.

## Reaction sequence 1
Step 1: D-Glucose 1-phosphate => UDP-glucose. UTP + D-Glucose 1-phosphate <=> Diphosphate + UDP-glucose (R00289, EC 2.7.7.9). Catalysed by UTP---glucose-1-phosphate uridylyltransferase: Nos7107_2317.
Step 2: UDP-glucose => UDP-6-sulfoquinovose. UDP-glucose + Sulfite <=> UDP-6-sulfoquinovose + H2O (R05775, EC 3.13.1.1). Catalysed by UDP-sulfoquinovose synthase: Nos7107_3010.
Step 3: UDP-6-sulfoquinovose + 1,2-Diacyl-sn-glycerol => Sulfoquinovosyldiacylglycerol. UDP-6-sulfoquinovose + 1,2-Diacyl-sn-glycerol <=> Sulfoquinovosyldiacylglycerol + UDP (R06867). Catalysed by sulfoquinovosyltransferase: Nos7107_3008.

## Reaction sequence 2 (genes listed for only part of it)
Step 1: Triacylglycerol => 1,2-Diacyl-sn-glycerol. Triacylglycerol + H2O <=> 1,2-Diacyl-sn-glycerol + Fatty acid (R02250, EC 3.1.1.3). Catalysed by triacylglycerol lipase: Nos7107_5415.
Step 2: 1,2-Diacyl-sn-glycerol => 1-Acylglycerol. 1,2-Diacyl-sn-glycerol + H2O <=> 1-Acylglycerol + Fatty acid (R02687, EC 3.1.1.3). Catalysed by triacylglycerol lipase: Nos7107_5415.
Step 3: 1-Acylglycerol => Glycerol. Reaction R01351. No gene is listed for this step.

## Reaction sequence 3 (genes listed for only part of it)
Step 1: sn-Glycerol 3-phosphate => 1-Acyl-sn-glycerol 3-phosphate. Reaction R00851. No gene is listed for this step.
Step 2: 1-Acyl-sn-glycerol 3-phosphate => Phosphatidate. Phosphatidate + CoA <=> 1-Acyl-sn-glycerol 3-phosphate + Acyl-CoA (R02241, EC 2.3.1.51). Catalysed by 1-acyl-sn-glycerol-3-phosphate acyltransferase: Nos7107_1759.
Step 3: Phosphatidate => 1,2-Diacyl-sn-glycerol. Reaction R02239. No gene is listed for this step.
Step 4: 1,2-Diacyl-sn-glycerol => Triacylglycerol. Triacylglycerol + CoA <=> 1,2-Diacyl-sn-glycerol + Acyl-CoA (R02251, EC 2.3.1.20). Catalysed by diacylglycerol/phytol O-acyltransferase: Nos7107_0679.

## Further reactions
  Glycerol => sn-Glycerol 3-phosphate. ATP + Glycerol <=> ADP + sn-Glycerol 3-phosphate (R00847, EC 2.7.1.30). Catalysed by glycerol kinase: Nos7107_2185.
  Acyl phosphate + sn-Glycerol 3-phosphate => 1-Acyl-sn-glycerol 3-phosphate. Acyl phosphate + sn-Glycerol 3-phosphate <=> 1-Acyl-sn-glycerol 3-phosphate + Orthophosphate (R12241, EC 2.3.1.275). Catalysed by acyl phosphate:glycerol-3-phosphate acyltransferase: Nos7107_3262.
  1,2-Diacyl-sn-glycerol => Phosphatidate. ATP + 1,2-Diacyl-sn-glycerol <=> ADP + Phosphatidate (R02240, EC 2.7.1.107). Catalysed by diacylglycerol kinase (ATP): Nos7107_5032.
  1,2-Diacyl-sn-glycerol => 3-D-Glucosyl-1,2-diacylglycerol. UDP-glucose + 1,2-Diacyl-sn-glycerol <=> UDP + 3-D-Glucosyl-1,2-diacylglycerol (R02689, EC 2.4.1.336). Catalysed by 1,2-diacylglycerol 3-beta-glucosyltransferase: Nos7107_1472.
  3-D-Glucosyl-1,2-diacylglycerol <=> 1,2-Diacyl-3-beta-D-galactosyl-sn-glycerol (R11080, EC 5.1.3.34). Catalysed by monoglucosyldiacylglycerol epimerase: Nos7107_2774.
  D-Glyceraldehyde <=> D-Glycerate. D-Glyceraldehyde + NAD+ + H2O <=> D-Glycerate + NADH + H+ (R01752, EC 1.2.1.3). Catalysed by aldehyde dehydrogenase (NAD+): Nos7107_2939.
  D-Glycerate => 3-Phospho-D-glycerate. ATP + D-Glycerate <=> ADP + 3-Phospho-D-glycerate (R01514, EC 2.7.1.31). Catalysed by D-glycerate 3-kinase: Nos7107_2072.
  D-Glycerate => 2-Phospho-D-glycerate. D-Glycerate + ATP <=> 2-Phospho-D-glycerate + ADP (R08572, EC 2.7.1.165). Catalysed by glycerate 2-kinase: Nos7107_3769.
  Acyl-[acyl-carrier protein] => Acyl phosphate. Acyl-[acyl-carrier protein] + Orthophosphate <=> Acyl phosphate + Acyl-carrier protein (R12240, EC 2.3.1.274). Catalysed by phosphate acyltransferase: Nos7107_1756.

This pathway is Glycerolipid metabolism - Nostoc sp. PCC 7107.
KEGG pathway nos00561
Class: Metabolism > Lipid metabolism

## Modules complete in this genome
  Sulfoquinovosyldiacylglycerol (SQDG) biosynthesis, glucose-1P => SQDG (M01048)
